One subsystem of AGORA2 Myroides odoratimimus CCUG 10230, a genome-scale metabolic model of Myroides odoratimimus CCUG 10230, version 2.01: 45 reactions and 27 genes.
Reactions are grouped by the subsystem they have in other AGORA2 strains.

1. Adenylate Kinase, EC 2.7.4.3
   AMP + ATP ⇌ 2 ADP  (cytoplasm)
   Genes: HMPREF9712_RS16090

2. Adenylate Cyclase, EC 4.6.1.1
   ATP → 3,5-cyclic AMP(1-) + Diphosphate  (cytoplasm)
   Genes: HMPREF9712_RS07205 or HMPREF9712_RS07205

3. ADPribose Diphosphatase, EC 3.6.1.13
   ADPribose + Water → AMP + 2 proton + alpha-D-Ribose 5-phosphate  (cytoplasm)
   Genes: HMPREF9712_RS07850

4. Adenylosuccinate Synthase, EC 6.3.4.4
   L-aspartate + GTP + IMP → N6-(1,2-Dicarboxyethyl)-AMP + GDP + 2 proton + hydrogenphosphate  (cytoplasm)
   Genes: HMPREF9712_RS06470

5. 3, 5-Bisphosphate Nucleotidase, EC 3.1.3.7, 3.1.3.97
   Water + adenosine 3,5-bismonophosphate(4-) → AMP + hydrogenphosphate  (cytoplasm)

6. ATPcytidine 5-Phosphotransferase, EC 2.7.1.213, 2.7.1.48
   ATP + Cytidine → ADP + CMP + proton  (cytoplasm)
   Genes: HMPREF9712_RS04220

7. cytidine kinase (GTP), EC 2.7.1.213, 2.7.1.48
   Cytidine + GTP → CMP + GDP + proton  (cytoplasm)
   Genes: HMPREF9712_RS04220

8. Cytidylate Kinase (CMP), EC 2.7.4.14, 2.7.4.25
   ATP + CMP ⇌ ADP + CDP  (cytoplasm)
   Genes: HMPREF9712_RS13750

9. Nucleoside-Diphosphate Kinase (ATP:CDP), EC 2.7.4.6
   ATP + CDP ⇌ ADP + CTP  (cytoplasm)
   Genes: HMPREF9712_RS13605

10. Ribonucleoside-Diphosphate Reductase (CDP), EC 1.17.4.1
   CDP + Reduced thioredoxin → dCDP + Water + Oxidized thioredoxin  (cytoplasm)
   Genes: HMPREF9712_RS02900 or HMPREF9712_RS00755 or HMPREF9712_RS00750 or HMPREF9712_RS02905

11. Cytidylate Kinase (dCMP), EC 2.7.4.13, 2.7.4.14, 2.7.4.25
   ATP + dCMP ⇌ ADP + dCDP  (cytoplasm)
   Genes: HMPREF9712_RS13750

12. Nucleoside-Diphosphate Kinase (ATP:dCDP), EC 2.7.4.6
   ATP + dCDP ⇌ ADP + dCTP  (cytoplasm)
   Genes: HMPREF9712_RS13605

13. Deoxyadenosine Kinase, EC 2.7.1.145, 2.7.1.74, 2.7.1.76
   ATP + 2-deoxyadenosine → ADP + dAMP(2-) + proton  (cytoplasm)
   Genes: (HMPREF9712_RS03760 or HMPREF9712_RS03525) and (HMPREF9712_RS03760 or HMPREF9712_RS03525)

14. ATP:AMP Phosphotransferase Ec:2.7.4.11
   ATP + dAMP(2-) ⇌ ADP + dADP  (cytoplasm)
   Genes: HMPREF9712_RS16090

15. guanylate kinase (GMPdATP), EC 2.7.4.8
   dATP + GMP ⇌ dADP + GDP  (cytoplasm)
   Genes: HMPREF9712_RS00930

16. Nucleoside-Diphosphate Kinase (ATP:dADP), EC 2.7.4.6
   ATP + dADP ⇌ ADP + dATP  (cytoplasm)
   Genes: HMPREF9712_RS13605

17. Deoxyuridine Kinase (ATP:Deoxyuridine), EC 2.7.1.145, 2.7.1.21
   ATP + Deoxyuridine → ADP + dUMP + proton  (cytoplasm)
   Genes: HMPREF9712_RS01835

18. Thymidylate Synthase, EC 2.1.1.45
   dUMP + 5,10-Methylenetetrahydrofolate → 7,8-Dihydrofolate + dTMP  (cytoplasm)
   Genes: HMPREF9712_RS03740

19. DTMP Kinase, EC 2.7.4.12, 2.7.4.13, 2.7.4.9
   ATP + dTMP → ADP + dTDP  (cytoplasm)

20. Nucleoside-Diphosphate Kinase (ATP:dTDP), EC 2.7.4.6
   ATP + dTDP ⇌ ADP + dTTP  (cytoplasm)
   Genes: HMPREF9712_RS13605

21. Deoxyuridine Phosphorylase, EC 2.4.2.1, 2.4.2.2, 2.4.2.3, 2.4.2.4
   Deoxyuridine + hydrogenphosphate ⇌ 2-Deoxy-D-ribose 1-phosphate + uracil  (cytoplasm)
   Genes: HMPREF9712_RS08425 or HMPREF9712_RS05360

22. IMP Dehydrogenase, EC 1.1.1.205
   Water + IMP + Nicotinamide adenine dinucleotide → proton + Nicotinamide adenine dinucleotide - reduced + Xanthosine 5-phosphate  (cytoplasm)
   Genes: HMPREF9712_RS12420

23. GMP Synthase, EC 6.3.5.2
   ATP + L-glutamine + Water + Xanthosine 5-phosphate → AMP + L-glutamate + GMP + 2 proton + Diphosphate  (cytoplasm)
   Genes: HMPREF9712_RS08700 or HMPREF9712_RS08575

24. Guanylate Kinase (GMP:ATP), EC 2.7.4.8
   ATP + GMP ⇌ ADP + GDP  (cytoplasm)
   Genes: HMPREF9712_RS00930

25. Nucleoside-Diphosphate Kinase (ATP:GDP), EC 2.7.4.6
   ATP + GDP ⇌ ADP + GTP  (cytoplasm)
   Genes: HMPREF9712_RS13605

26. Nucleoside-Diphosphate Kinase (ATP:UDP), EC 2.7.4.6
   ATP + UDP ⇌ ADP + UTP  (cytoplasm)
   Genes: HMPREF9712_RS13605

27. CTP Synthase (NH3), EC 6.3.4.2
   ATP + Ammonium + UTP → ADP + CTP + 2 proton + hydrogenphosphate  (cytoplasm)
   Genes: HMPREF9712_RS09940

28. UTPcytidine 5-phosphotransferase, EC 2.7.1.48
   Cytidine + UTP → CMP + proton + UDP  (cytoplasm)
   Genes: HMPREF9712_RS04220

29. guanosine-3,5-bis(diphosphate) 3-diphosphatase, EC 3.1.7.2
   Water + Guanosine 3,5-bis(diphosphate) → GDP + Diphosphate  (cytoplasm)
   Genes: HMPREF9712_RS06480

30. Purine-Nucleoside Phosphorylase (Adenosine), EC 2.4.2.1
   Adenosine + hydrogenphosphate ⇌ Adenine + alpha-D-Ribose 1-phosphate  (cytoplasm)
   Genes: HMPREF9712_RS05360 or HMPREF9712_RS08425

31. Purine-Nucleoside Phosphorylase (Xanthosine), EC 2.4.2.-, 2.4.2.1
   hydrogenphosphate + xanthosine ⇌ alpha-D-Ribose 1-phosphate + Xanthine  (cytoplasm)
   Genes: HMPREF9712_RS08425 or HMPREF9712_RS05360

32. Ribonucleoside-Diphosphate Reductase (ADP), EC 1.17.4.1
   ADP + Reduced thioredoxin → dADP + Water + Oxidized thioredoxin  (cytoplasm)
   Genes: HMPREF9712_RS00755 or HMPREF9712_RS02900 or HMPREF9712_RS00750 or HMPREF9712_RS02905

33. Ribonucleoside-Diphosphate Reductase (GDP), EC 1.17.4.1
   GDP + Reduced thioredoxin → dGDP + Water + Oxidized thioredoxin  (cytoplasm)
   Genes: HMPREF9712_RS00755 or HMPREF9712_RS02900 or HMPREF9712_RS00750 or HMPREF9712_RS02905

34. Deoxyguanylate Kinase (dGMP:ATP), EC 2.7.4.12, 2.7.4.13, 2.7.4.8
   ATP + dGMP ⇌ ADP + dGDP  (cytoplasm)
   Genes: HMPREF9712_RS00930

35. Nucleoside-Diphosphate Kinase (ATP:dGDP), EC 2.7.4.6
   ATP + dGDP ⇌ ADP + dGTP  (cytoplasm)
   Genes: HMPREF9712_RS13605

36. Nucleoside triphosphate tripolyhydrolase, EC 3.1.5.1
   dGTP + Water → Deoxyguanosine + triphosphate(5-)  (cytoplasm)
   Genes: HMPREF9712_RS08925 or HMPREF9712_RS02925

37. ATP:Deoxyguanosine 5-Phosphotransferase, EC 2.7.1.113
   ATP + Deoxyguanosine → ADP + dGMP + proton  (cytoplasm)
   Genes: (HMPREF9712_RS03760 or HMPREF9712_RS03525) and (HMPREF9712_RS03525 or HMPREF9712_RS03760)

38. adenylate kinase (Inorganic triphosphate), EC 2.7.4.3
   AMP + triphosphate(5-) ⇌ ADP + Diphosphate  (cytoplasm)
   Genes: HMPREF9712_RS16090

39. Ribonucleoside-Diphosphate Reductase (UDP), EC 1.17.4.1
   Reduced thioredoxin + UDP → dUDP + Water + Oxidized thioredoxin  (cytoplasm)
   Genes: HMPREF9712_RS02900 or HMPREF9712_RS00755 or HMPREF9712_RS00750 or HMPREF9712_RS02905

40. Nucleoside-Diphosphate Kinase (ATP:dUDP), EC 2.7.4.6
   ATP + dUDP ⇌ ADP + dUTP  (cytoplasm)
   Genes: HMPREF9712_RS13605

41. Sulfate Adenylyltransferase, EC 2.7.7.4
   ATP + proton + sulfate → 5-adenylyl sulfate(2-) + Diphosphate  (cytoplasm)
   Genes: HMPREF9712_RS17590 or HMPREF9712_RS17595

42. Thymidine Kinase (ATP:Thymidine), EC 2.7.1.145, 2.7.1.21
   ATP + Thymidine → ADP + dTMP + proton  (cytoplasm)
   Genes: HMPREF9712_RS01835

43. uridylate kinase (UMP), EC 2.7.4.22
   ATP + UMP → ADP + UDP  (cytoplasm)

44. ITPcytidine 5-phosphotransferase, EC 2.7.4.14
   Cytidine + ITP(3-) → CMP + proton + IDP(3-)  (cytoplasm)
   Genes: HMPREF9712_RS13750

45. Nucleoside-Diphosphate Kinase (ATP:IDP), EC 2.7.4.6
   ATP + IDP(3-) ⇌ ADP + ITP(3-)  (cytoplasm)
   Genes: HMPREF9712_RS13605

Subsystem: Nucleotide interconversion